A KEGG organism pathway
Organism: Yersinia pestis D106004 (Prokaryotes > Bacteria > Enterobacteria > Yersinia)
Genes are placed on KEGG's reference pathway by orthology. The organism may not use every step.

Reactions:
- Cyclohexane-1-carboxylate => trans-4-Hydroxycyclohexanecarboxylate. Cyclohexane-1-carboxylate + 2 Reduced ferredoxin + Oxygen + 2 H+ <=> trans-4-Hydroxycyclohexanecarboxylate + 2 Oxidized ferredoxin + H2O (R13327, EC 1.14.15.40). Catalysed by ferredoxin, 2Fe-2S: fdx (YPD4_2271).
- 3-Oxoadipyl-CoA => Succinyl-CoA + Acetyl-CoA. Succinyl-CoA + Acetyl-CoA <=> CoA + 3-Oxoadipyl-CoA (R00829, EC 2.3.1.16). Catalysed by acetyl-CoA acyltransferase: fadA (YPD4_3316), YPD4_2543.
- 2-Carboxy-2,5-dihydro-5-oxofuran-2-acetate <=> 2-Oxo-2,3-dihydrofuran-5-acetate. 2-Carboxy-2,5-dihydro-5-oxofuran-2-acetate <=> 2-Oxo-2,3-dihydrofuran-5-acetate + CO2 (R03470, EC 4.1.1.44). Catalysed by 4-carboxymuconolactone decarboxylase: YPD4_1763, YPD4_3123.
- Parapyruvate => Pyruvate. Parapyruvate <=> 2 Pyruvate (R00008, EC 4.1.3.17). Catalysed by 4-hydroxy-4-methyl-2-oxoglutarate aldolase: YPD4_0076.
- 3-Hydroxypimeloyl-CoA => 3-Oxopimeloyl-CoA. 3-Hydroxypimeloyl-CoA + NAD+ <=> 3-Oxopimeloyl-CoA + NADH + H+ (R05305, EC 1.1.1.35). Catalysed by 3-hydroxyacyl-CoA dehydrogenase / enoyl-CoA hydratase / 3-hydroxybutyryl-CoA epimerase: faoA (YPD4_2542); 3-hydroxyacyl-CoA dehydrogenase / enoyl-CoA hydratase / 3-hydroxybutyryl-CoA epimerase / enoyl-CoA isomerase: fadB (YPD4_3315).
- 3-Oxopimeloyl-CoA => Glutaryl-CoA. 3-Oxopimeloyl-CoA + CoA <=> Glutaryl-CoA + Acetyl-CoA (R05586, EC 2.3.1.16). Catalysed by acetyl-CoA acyltransferase: fadA, YPD4_2543.
- Crotonoyl-CoA => (S)-3-Hydroxybutanoyl-CoA. (S)-3-Hydroxybutanoyl-CoA <=> Crotonoyl-CoA + H2O (R03026, EC 4.2.1.17). Catalysed by 3-hydroxyacyl-CoA dehydrogenase / enoyl-CoA hydratase / 3-hydroxybutyryl-CoA epimerase: faoA; 3-hydroxyacyl-CoA dehydrogenase / enoyl-CoA hydratase / 3-hydroxybutyryl-CoA epimerase / enoyl-CoA isomerase: fadB.
- Acetoacetyl-CoA => Acetyl-CoA. 2 Acetyl-CoA <=> CoA + Acetoacetyl-CoA (R00238, EC 2.3.1.16). Catalysed by acetyl-CoA acyltransferase: fadA, YPD4_2543.
- (1E)-4-Oxobut-1-ene-1,2,4-tricarboxylate => 4-Carboxy-4-hydroxy-2-oxoadipate. 4-Carboxy-4-hydroxy-2-oxoadipate <=> (1E)-4-Oxobut-1-ene-1,2,4-tricarboxylate + H2O (R04478, EC 4.2.1.83). Catalysed by 4-oxalomesaconate hydratase: YPD4_0077.
- 4-Carboxy-4-hydroxy-2-oxoadipate <=> Oxaloacetate + Pyruvate (R00350, EC 4.1.3.17). Catalysed by 4-hydroxy-4-methyl-2-oxoglutarate aldolase: YPD4_0076.

This pathway is Benzoate degradation - Yersinia pestis D106004.
KEGG pathway ypd00362
Class: Metabolism > Xenobiotics biodegradation and metabolism
